One subsystem of SRR9275310.asm1 (Gibbons-Lab/2021_microbiome_course_data), a genome-scale metabolic model of an organism or community that the file does not name: 3 reactions and 3 genes.
The model file names no subsystems; reactions are grouped by the subsystem or pathway that their identifiers have in BiGG, VMH, KEGG or MetaCyc, so a group may be only a fragment of its pathway.

1. Dihydropyrimidinase (dihydrothymine), EC 3.5.2.2
   5,6-Dihydrothymine + H2O → 3-Ureidoisobutyrate + H+  (cytosol)
   Genes: k141_1967_111
   Rhea 37335, 37336; MetaNetX MNXR97433

2. Dihydrouracil dehydrogenase (NADP), EC 1.3.1.2
   5,6-dihydrouracil + NADP+ ⇌ H+ + NADPH + Uracil  (cytosol)
   Genes: k141_1661_10 or (k141_1661_10 and k141_1730_15)
   Rhea 18093, 18094; KEGG R00978; MetaNetX MNXR97814

3. Dihydrothymin dehydrogenase (NADP), EC 1.3.1.2
   5,6-Dihydrothymine + NADP+ ⇌ H+ + NADPH + Thymine  (cytosol)
   Genes: k141_1661_10 or (k141_1661_10 and k141_1730_15)
   MetaNetX MNXR97815

Subsystem: Pyrimidine catabolism